Glycerophospholipid metabolism in Cutibacterium acnes TypeIA2 P acn17 (part 1 of 2)
Subsystem of AGORA2 Cutibacterium acnes TypeIA2 P acn17, a genome-scale metabolic model of Cutibacterium acnes TypeIA2 P acn17, version 2.01. It holds 160 reactions and 67 genes.

- 2-Acyl-1-(1-Alkenyl)-Sn-Glycero-3-Phosphate + H2O ⇌ 1-Alkenyl-2-acylglycerol + 2 H+ + phosphate in the cytosol. 2-Acyl-1-(1-alkenyl)-sn-glycero-3-phosphate hydrolase, encoded by WP_032496928.1.
- 1-Alkenyl-2-acylglycerol + CDPcholine ⇌ Choline plasmalogen + CMP + H+ in the cytosol. CDPcholine:1-alkenyl-2-acylglycerol cholinephosphotransferase, encoded by WP_014167186.1.
- 1-acyl-sn-glycerol 3-phosphate(2-) + Dodecanoyl-ACP (n-C12:0ACP) → acyl carrier protein + 1,2-didodecanoyl-sn-glycerol 3-phosphate in the cytosol. 1-tetradecanoyl-sn-glycerol 3-phosphate O-acyltransferase (n-C12:0) (EC 2.3.1.51), encoded by TIA2EST22_RS11080 or TIA2EST22_RS03675 or WP_002517791.1 or TIA2EST22_RS06790 or WP_014166978.1 or WP_002516470.1 or WP_002515236.1.
- 2-methylbutanoyl-CoA(4-) + acyl carrier protein ⇌ 2-methylbutanoyl-ACP,2-methylbutyryl-ACP + CoA in the cytosol. 2-methylbutanoyl-CoA[acyl-carrier-protein] transferase (EC 2.3.1.180), encoded by TIA2EST22_RS04880 or TIA2EST22_RS11405.
- 14-methyl-hexa-decanoyl-ACP + CoA ⇌ acyl carrier protein + fa12coa,Anteiso-C17:0 CoA Anteisoheptadecanoyl-CoA in the cytosol. 14-methyl-hexa-decanoyl-ACP[acyl-carrier-protein] transferase (EC 2.3.1.180), encoded by TIA2EST22_RS11405 or TIA2EST22_RS04880.
- 12-methyl-tetra-decanoyl-ACP + CoA ⇌ acyl carrier protein + fa4coa,Anteiso-C15:0 CoA Anteisopentadecanoyl-CoA in the cytosol. 12-methyl-tetra-decanoyl-ACP[acyl-carrier-protein] transferase (EC 2.3.1.180), encoded by TIA2EST22_RS04880 or TIA2EST22_RS11405.
- acyl carrier protein + isobutyryl-CoA(4-) ⇌ 2-methylpropionyl-ACP,isobutyryl-ACP + CoA in the cytosol. 2-methylpropionyl-CoA[acyl-carrier-protein] transferase (EC 2.3.1.180), encoded by TIA2EST22_RS04880 or TIA2EST22_RS11405.
- 14-methyl-pentadecanoyl-ACP + CoA ⇌ acyl carrier protein + fa6coa,Iso-C16:0 CoA Isohexadecanoyl-CoA in the cytosol. 14-methyl-pentadecanoyl-ACP[acyl-carrier-protein] transferase (EC 2.3.1.180), encoded by TIA2EST22_RS11405 or TIA2EST22_RS04880.
- 15-methyl-hexa-decanoyl-ACP + CoA ⇌ acyl carrier protein + fa11coa, Iso-C17:0 CoA Isoheptadecanoyl-CoA in the cytosol. 15-methyl-hexa-decanoyl-ACP[acyl-carrier-protein] transferase (EC 2.3.1.180), encoded by TIA2EST22_RS04880 or TIA2EST22_RS11405.
- 13-methyl-tetra-decanoyl-ACP + CoA ⇌ acyl carrier protein + fa3coa,Iso-C15:0 CoA Isopentadecanoyl-CoA in the cytosol. 13-methyl-tetra-decanoyl-ACP[acyl-carrier-protein] transferase (EC 2.3.1.180), encoded by TIA2EST22_RS04880 or TIA2EST22_RS11405.
- 12-methyl-tridecanoyl-ACP + CoA ⇌ acyl carrier protein + fa1coa,Iso-C14:0 CoA Isotetradecanoyl-CoA in the cytosol. 12-methyl-tridecanoyl-ACP[acyl-carrier-protein] transferase (EC 2.3.1.180), encoded by TIA2EST22_RS11405 or TIA2EST22_RS04880.
- acyl carrier protein + Isovaleryl-CoA ⇌ 3-methylbutanoyl-ACP,isovaleryl-ACP + CoA in the cytosol. 3-methylbutanoyl-CoA[acyl-carrier-protein] transferase (EC 2.3.1.180), encoded by TIA2EST22_RS11405 or TIA2EST22_RS04880.
- CoA + Palmitoyl-ACP (n-C16:0ACP) ⇌ acyl carrier protein + Palmitoyl-CoA (n-C16:0CoA) in the cytosol. hexadecanoyl-ACP[acyl-carrier-protein] transferase (EC 2.3.1.180), encoded by TIA2EST22_RS11405 or TIA2EST22_RS04880.
- CoA + Octadecanoyl-ACP (n-C18:0ACP) ⇌ acyl carrier protein + Stearoyl-CoA (n-C18:0CoA) in the cytosol. stearyl-ACP[acyl-carrier-protein] transferase (EC 2.3.1.180), encoded by TIA2EST22_RS11405 or TIA2EST22_RS04880.
- CoA + Myristoyl-ACP (n-C14:0ACP) ⇌ acyl carrier protein + Tetradecanoyl-CoA (n-C14:0CoA) in the cytosol. tetradecanoyl-ACP[acyl-carrier-protein] transferase (EC 2.3.1.180), encoded by TIA2EST22_RS11405 or TIA2EST22_RS04880.
- 1-tetradecanoyl-sn-glycerol 3-phosphate + Tetradecanoyl-CoA (n-C14:0CoA) → CoA + 1,2-ditetradecanoyl-sn-glycerol 3-phosphate in the cytosol. myristoyl-1-acylglycerol-3-phosphate O-acyltransferase (EC 2.3.1.51), encoded by WP_002516470.1 or WP_002515236.1 or TIA2EST22_RS06790 or WP_014166978.1 or TIA2EST22_RS11080 or TIA2EST22_RS03675 or WP_002517791.1.
- CTP + H+ + 1,2-ditetradecanoyl-sn-glycerol 3-phosphate → CDP-1,2-ditetradecanoylglycerol + Diphosphate in the cytosol. CDP-diacylglycerol synthetase (n-C14:0) (EC 2.7.7.41), encoded by WP_002530354.1 or TIA2EST22_RS07630.
- CDP-1,2-ditetradecanoylglycerol + Glycerol 3-phosphate → CMP + H+ + Phosphatidylglycerophosphate (ditetradecanoyl, n-C14:0) in the cytosol. Phosphatidylglycerol synthase (n-C14:0) (EC 2.7.8.5), encoded by TIA2EST22_RS05365 or TIA2EST22_RS04990 or WP_002513638.1 or WP_002518986.1 or TIA2EST22_RS05360 or WP_002517845.1.
- 1-octadecanoyl-sn-glycerol 3-phosphate + Stearoyl-CoA (n-C18:0CoA) → CoA + 1,2-dioctadecanoyl-sn-glycerol 3-phosphate in the cytosol. stearoyl-1-acylglycerol-3-phosphate O-acyltransferase (EC 2.3.1.51), encoded by WP_002515236.1 or WP_002516470.1 or WP_014166978.1 or TIA2EST22_RS06790 or WP_002517791.1 or TIA2EST22_RS11080 or TIA2EST22_RS03675.
- CTP + H+ + 1,2-dioctadecanoyl-sn-glycerol 3-phosphate → CDP-1,2-dioctadecanoylglycerol + Diphosphate in the cytosol. CDP-diacylglycerol synthetase (n-C18:0) (EC 2.7.7.41), encoded by TIA2EST22_RS07630 or WP_002530354.1.
- CDP-1,2-dioctadecanoylglycerol + Glycerol 3-phosphate → CMP + H+ + Phosphatidylglycerophosphate (dioctadecanoyl, n-C18:0) in the cytosol. Phosphatidylglycerol synthase (n-C18:0) (EC 2.7.8.5), encoded by TIA2EST22_RS05365 or TIA2EST22_RS04990 or WP_002513638.1 or WP_002518986.1 or TIA2EST22_RS05360 or WP_002517845.1.
- H2O + Phosphatidylglycerophosphate (dioctadecanoyl, n-C18:0) → Phosphatidylglycerol (dioctadecanoyl, n-C18:0) + phosphate in the cytosol. phosphatidylglycerol phosphate phosphatase (n-C18:0) (EC 3.1.3.27), no gene assigned.
- 2 Phosphatidylglycerol (dioctadecanoyl, n-C18:0) ⇌ cardiolipin (tetraoctadecanoyl, n-C18:0) + Glycerol in the cytosol. stearoyl-cardiolipin synthase (EC 2.7.8.-), encoded by TIA2EST22_RS08715.
- 2 Phosphatidylglycerol (ditetradecanoyl, n-C14:0) ⇌ cardiolipin (tetratetradecanoyl, n-C14:0) + Glycerol in the cytosol. myristoyl-cardiolipin synthase (EC 2.7.8.-), encoded by TIA2EST22_RS08715.
- 2 Phosphatidylglycerol (dihexadecanoyl, n-C16:0) ⇌ cardiolipin (tetrahexadecanoyl, n-C16:0) + Glycerol in the cytosol. palmitoyl-cardiolipin synthase (EC 2.7.8.-), encoded by TIA2EST22_RS08715.
- 2 Phosphatidylglycerol (12-methyl-tetradecanoyl, anteiso-C15) ⇌ cardiolipin (12-methyl-tetradecanoyl, anteiso-C15) + Glycerol in the cytosol. anteisopentadecanoyl-cardiolipin synthase (EC 2.7.8.-), encoded by TIA2EST22_RS08715.
- 2 Phosphatidylglycerol (14-methyl-hexadecanoyl, anteiso-C17) ⇌ cardiolipin (14-methyl-hexadecanoyl, anteiso-C17) + Glycerol in the cytosol. anteisoheptadecanoyl-cardiolipin synthase (EC 2.7.8.-), encoded by TIA2EST22_RS08715.
- 2 Phosphatidylglycerol (12-methyltridecanoyl, iso-C14) ⇌ cardiolipin (12-methyl-tridecanoyl, iso-C14) + Glycerol in the cytosol. isotetradecanoyl-cardiolipin synthase (EC 2.7.8.-), encoded by TIA2EST22_RS08715.
- 2 Phosphatidylglycerol (13-methyltetradecanoyl, iso-C15) ⇌ cardiolipin (13-methyl-tetradecanoyl, iso-C15) + Glycerol in the cytosol. isopentadecanoyl-cardiolipin synthase (EC 2.7.8.-), encoded by TIA2EST22_RS08715.
- 2 Phosphatidylglycerol (14-methylpentadecanoyl, iso-C16) ⇌ cardiolipin (14-methyl-pentadecanoyl, iso-C16) + Glycerol in the cytosol. isohexadecanoyl-cardiolipin synthase (EC 2.7.8.-), encoded by TIA2EST22_RS08715.
- 2 Phosphatidylglycerol (15-methyl-hexadecanoyl, iso-C17) ⇌ cardiolipin (15-methyl-hexadecanoyl, iso-C17) + Glycerol in the cytosol. isoheptadecanoyl-cardiolipin synthase (EC 2.7.8.-), encoded by TIA2EST22_RS08715.
- ATP + Glycerol → ADP + Glycerol 3-phosphate + H+ in the cytosol. Glycerol Kinase (EC 2.7.1.30), encoded by WP_002524547.1 or TIA2EST22_RS11525.
- Glycerol 3-phosphate + Octadecanoyl-ACP (n-C18:0ACP) → 1-octadecanoyl-sn-glycerol 3-phosphate + acyl carrier protein in the cytosol. glycerol-3-phosphate acyltransferase (C18:0) (EC 2.3.1.15), no gene assigned.
- 1-octadecanoyl-sn-glycerol 3-phosphate + Octadecanoyl-ACP (n-C18:0ACP) → acyl carrier protein + 1,2-dioctadecanoyl-sn-glycerol 3-phosphate in the cytosol. 1-octadecanoyl-sn-glycerol 3-phosphate O-acyltransferase (n-C18:0) (EC 2.3.1.51), encoded by WP_002516470.1 or WP_002515236.1 or TIA2EST22_RS06790 or WP_014166978.1 or TIA2EST22_RS03675 or TIA2EST22_RS11080 or WP_002517791.1.
- H2O + 1,2-dioctadecanoyl-sn-glycerol 3-phosphate → 1,2-Diacyl-sn-glycerol (dioctadecanoyl, n-C18:0) + phosphate in the cytosol. Phosphatidate phosphatase (n-C18:0) (EC 3.1.3.4), no gene assigned.
- 1,2-Diacyl-sn-glycerol (dioctadecanoyl, n-C18:0) + ATP → ADP + H+ + 1,2-dioctadecanoyl-sn-glycerol 3-phosphate in the cytosol. diacylglycerol kinase (n-C18:0) (EC 2.7.1.107), encoded by WP_002515033.1 or WP_014167034.1.
- 1-octadecanoyl-sn-glycerol 3-phosphate + H2O → Glycerol 3-phosphate + H+ + octadecanoate (n-C18:0) in the cytosol. Lysophospholipase L1 (2-acylglycerophosphotidate, n-C18:0) (EC 3.1.1.5), encoded by (WP_002518388.1 or TIA2EST22_RS03015 or WP_073860679.1 or TIA2EST22_RS03010 or WP_002530379.1 or TIA2EST22_RS09740) or (TIA2EST22_RS10550 or TIA2EST22_RS10545 or TIA2EST22_RS07135 or TIA2EST22_RS07130).
- fa12coa,Anteiso-C17:0 CoA Anteisoheptadecanoyl-CoA + Glycerol 3-phosphate → 1-anteisoheptadecanoyl-sn-glycerol 3-phosphate (14-methyl-hexadecanoyl, anteiso-C17) + CoA in the cytosol. anteisoheptadecanoyl-glycerol-3-phosphate O-acyltransferase (EC 2.3.1.15), no gene assigned.
- 1-anteisoheptadecanoyl-sn-glycerol 3-phosphate (14-methyl-hexadecanoyl, anteiso-C17) + fa12coa,Anteiso-C17:0 CoA Anteisoheptadecanoyl-CoA → CoA + 1,2-dianteisoheptadecanoyl-sn-glycerol 3-phosphate (14-methyl-hexadecanoyl, anteiso-C17) in the cytosol. anteisoheptadecanoyl-1-acylglycerol-3-phosphate O-acyltransferase (EC 2.3.1.51), encoded by WP_002516470.1 or WP_002515236.1 or TIA2EST22_RS03675 or TIA2EST22_RS11080 or WP_002517791.1 or TIA2EST22_RS06790 or WP_014166978.1.
- CTP + H+ + 1,2-dianteisoheptadecanoyl-sn-glycerol 3-phosphate (14-methyl-hexadecanoyl, anteiso-C17) → CDP-1,2-dianteisoheptadecanoylglycerol (14-methyl-hexadecanoyl, anteiso-C17) + Diphosphate in the cytosol. anteisoheptadecanoyl-phosphatidate cytidylyltransferase (EC 2.7.7.41), encoded by WP_002530354.1 or TIA2EST22_RS07630.
- CDP-1,2-dianteisoheptadecanoylglycerol (14-methyl-hexadecanoyl, anteiso-C17) + Glycerol 3-phosphate → CMP + H+ + Phosphatidylglycerophosphate (14-methyl-hexadecanoyl, anteiso-C17) in the cytosol. anteisoheptadecanoyl-CDPdiacylglycerolsn-glycerol-3-phosphate 3-phosphatidyltransferase (EC 2.7.8.5), encoded by WP_002517845.1 or TIA2EST22_RS05360 or WP_002518986.1 or WP_002513638.1 or TIA2EST22_RS04990 or TIA2EST22_RS05365.
- H2O + Phosphatidylglycerophosphate (14-methyl-hexadecanoyl, anteiso-C17) → Phosphatidylglycerol (14-methyl-hexadecanoyl, anteiso-C17) + phosphate in the cytosol. anteisoheptadecanoyl-Phosphatidylglycerophosphate phosphohydrolase (EC 3.1.3.27), no gene assigned.
- CDP-1,2-dianteisoheptadecanoylglycerol (14-methyl-hexadecanoyl, anteiso-C17) + L-serine → CMP + H+ + Phosphatidylserine (14-methyl-hexadecanoyl, anteiso-C17) in the cytosol. anteisoheptadecanoyl-CDPdiacylglycerol-serine O-phosphatidyltransferase (EC 2.7.8.8), no gene assigned.
- H+ + Phosphatidylserine (14-methyl-hexadecanoyl, anteiso-C17) → CO2 + Phosphatidylethanolamine (14-methyl-hexadecanoyl, anteiso-C17) in the cytosol. anteisoheptadecanoyl-phosphatidylserine decarboxylase (EC 4.1.1.65), no gene assigned.
- H2O + 1,2-dianteisoheptadecanoyl-sn-glycerol 3-phosphate (14-methyl-hexadecanoyl, anteiso-C17) → 1,2-Dianteisoheptadecanoyl-sn-glycerol + phosphate in the cytosol. anteisoheptadecanoyl-phosphatidic acid phosphatase (EC 3.1.3.4), no gene assigned.
- 1,2-Dianteisoheptadecanoyl-sn-glycerol + UDPglucose ⇌ H+ + Monoglucosyl-1,2 dianteisoheptadecanoylglycerol + UDP in the cytosol. anteisoheptadecanoyl-UDP-glucosyltransferase (monoglucosyl), no gene assigned.
- Monoglucosyl-1,2 dianteisoheptadecanoylglycerol + UDPglucose ⇌ Diglucosyl-1,2 dianteisoheptadecanoylglycerol + H+ + UDP in the cytosol. anteisoheptadecanoyl-UDP-glucosyltransferase (diglucosyl), no gene assigned.
- 1,2-Dianteisoheptadecanoyl-sn-glycerol + ATP → ADP + H+ + 1,2-dianteisoheptadecanoyl-sn-glycerol 3-phosphate (14-methyl-hexadecanoyl, anteiso-C17) in the cytosol. anteisoheptadecanoyl-Diacylglycerol kinase (EC 2.7.1.107), encoded by WP_014167034.1 or WP_002515033.1.
- Glycerol 3-phosphate + fa11coa, Iso-C17:0 CoA Isoheptadecanoyl-CoA → 1-isoheptadecanoyl-sn-glycerol 3-phosphate (15-methyl-hexadecanoyl, iso-C17) + CoA in the cytosol. isoheptadecanoyl-glycerol-3-phosphate O-acyltransferase (EC 2.3.1.15), no gene assigned.
- 1-isoheptadecanoyl-sn-glycerol 3-phosphate (15-methyl-hexadecanoyl, iso-C17) + fa11coa, Iso-C17:0 CoA Isoheptadecanoyl-CoA → CoA + 1,2-diisoheptadecanoyl-sn-glycerol 3-phosphate (15-methyl-hexadecanoyl, iso-C17) in the cytosol. isoheptadecanoyl-1-acylglycerol-3-phosphate O-acyltransferase (EC 2.3.1.51), encoded by WP_014166978.1 or TIA2EST22_RS06790 or WP_002517791.1 or TIA2EST22_RS03675 or TIA2EST22_RS11080 or WP_002515236.1 or WP_002516470.1.
- CTP + H+ + 1,2-diisoheptadecanoyl-sn-glycerol 3-phosphate (15-methyl-hexadecanoyl, iso-C17) → CDP-1,2-diisoheptadecanoylglycerol (15-methyl-hexadecanoyl, iso-C17) + Diphosphate in the cytosol. isoheptadecanoyl-phosphatidate cytidylyltransferase (EC 2.7.7.41), encoded by WP_002530354.1 or TIA2EST22_RS07630.
- CDP-1,2-diisoheptadecanoylglycerol (15-methyl-hexadecanoyl, iso-C17) + Glycerol 3-phosphate → CMP + H+ + Phosphatidylglycerophosphate (15-methyl-hexadecanoyl, iso-C17) in the cytosol. isoheptadecanoyl-CDPdiacylglycerolsn-glycerol-3-phosphate 3-phosphatidyltransferase (EC 2.7.8.5), encoded by TIA2EST22_RS05365 or TIA2EST22_RS04990 or WP_002513638.1 or WP_002518986.1 or TIA2EST22_RS05360 or WP_002517845.1.
- H2O + Phosphatidylglycerophosphate (15-methyl-hexadecanoyl, iso-C17) → Phosphatidylglycerol (15-methyl-hexadecanoyl, iso-C17) + phosphate in the cytosol. isoheptadecanoyl-Phosphatidylglycerophosphate phosphohydrolase (EC 3.1.3.27), no gene assigned.
- CDP-1,2-diisoheptadecanoylglycerol (15-methyl-hexadecanoyl, iso-C17) + L-serine → CMP + H+ + Phosphatidylserine (15-methyl-hexadecanoyl, iso-C17) in the cytosol. isoheptadecanoyl-CDPdiacylglycerol-serine O-phosphatidyltransferase (EC 2.7.8.8), no gene assigned.
- H+ + Phosphatidylserine (15-methyl-hexadecanoyl, iso-C17) → CO2 + Phosphatidylethanolamine (15-methyl-hexadecanoyl, iso-C17) in the cytosol. isoheptadecanoyl-phosphatidylserine decarboxylase (EC 4.1.1.65), no gene assigned.
- H2O + 1,2-diisoheptadecanoyl-sn-glycerol 3-phosphate (15-methyl-hexadecanoyl, iso-C17) → 1,2-Diisoheptadecanoyl-sn-glycerol + phosphate in the cytosol. isoheptadecanoyl-phosphatidic acid phosphatase (EC 3.1.3.4), no gene assigned.
- 1,2-Diisoheptadecanoyl-sn-glycerol + ATP → ADP + H+ + 1,2-diisoheptadecanoyl-sn-glycerol 3-phosphate (15-methyl-hexadecanoyl, iso-C17) in the cytosol. isoheptadecanoyl-Diacylglycerol kinase (EC 2.7.1.107), encoded by WP_002515033.1 or WP_014167034.1.
- CTP + Glycerol 3-phosphate + H+ → CDPglycerol + Diphosphate in the cytosol. glycerol-3-phosphate cytidylyltransferase (EC 2.7.7.39), no gene assigned.
- Glycerol 3-phosphate + NAD+ ⇌ Dihydroxyacetone phosphate + H+ + NADH in the cytosol. Glycerol-3-Phosphate Dehydrogenase (NAD) (EC 1.1.1.94), no gene assigned.
- Dihydroxyacetone phosphate + H2O → glycerone + phosphate in the cytosol. Alkaline Phosphatase (EC 3.1.3.1), encoded by WP_002515873.1 or WP_002515940.1 or WP_002524882.1 or WP_002515785.1.
- ATP + glycerone → ADP + Dihydroxyacetone phosphate + H+ in the cytosol. dihydroxyacetone kinase (EC 2.7.1.29), encoded by TIA2EST22_RS03165.
- Glycerol 3-phosphate + Ubiquinone-8 → Dihydroxyacetone phosphate + Ubiquinol-8 in the cytosol. glycerol-3-phosphate dehydrogenase (ubiquinone-8) (EC 1.1.99.5), encoded by WP_002516474.1.
- Glycerol 3-phosphate + Menaquinone 8 → Dihydroxyacetone phosphate + Menaquinol 8 in the cytosol. glycerol-3-phosphate dehydrogenase (menaquinone-8) (EC 1.1.99.5), encoded by TIA2EST22_RS11140 and (WP_002516442.1 or TIA2EST22_RS11135).
- 2-Demethylmenaquinone 8 + Glycerol 3-phosphate → 2-Demethylmenaquinol 8 + Dihydroxyacetone phosphate in the cytosol. glycerol-3-phosphate dehydrogenase (demethylmenaquinone-8) (EC 1.1.99.5), encoded by TIA2EST22_RS11140 and (WP_002516442.1 or TIA2EST22_RS11135).
- FAD + Glycerol 3-phosphate → Dihydroxyacetone phosphate + FADH2 in the cytosol. glycerol 3 phosphate dehydrogenase FAD irreversible, encoded by (WP_002516442.1 or TIA2EST22_RS11135) or TIA2EST22_RS11140 or WP_002516474.1.
- CDP-1,2-didodecanoylglycerol + Glycerol 3-phosphate → CMP + H+ + Phosphatidylglycerophosphate (didodecanoyl, n-C12:0) in the cytosol. Phosphatidylglycerol synthase (n-C12:0) (EC 2.7.8.5), encoded by TIA2EST22_RS05365 or TIA2EST22_RS04990 or WP_002518986.1 or WP_002513638.1 or TIA2EST22_RS05360 or WP_002517845.1.
- CDP-1,2-ditetradec-7-enoylglycerol + Glycerol 3-phosphate → CMP + H+ + Phosphatidylglycerophosphate (ditetradec-7-enoyl, n-C14:1) in the cytosol. Phosphatidylglycerol synthase (n-C14:1) (EC 2.7.8.5), encoded by TIA2EST22_RS05365 or TIA2EST22_RS04990 or TIA2EST22_RS05360 or WP_002518986.1 or WP_002513638.1 or WP_002517845.1.
- CDP-1,2-dihexadecanoylglycerol + Glycerol 3-phosphate → CMP + H+ + Phosphatidylglycerophosphate (dihexadecanoyl, n-C16:0) in the cytosol. Phosphatidylglycerol synthase (n-C16:0) (EC 2.7.8.5), encoded by WP_002517845.1 or WP_002518986.1 or WP_002513638.1 or TIA2EST22_RS05360 or TIA2EST22_RS04990 or TIA2EST22_RS05365.
- CDP-1,2-dihexadec-9-enoylglycerol + Glycerol 3-phosphate → CMP + H+ + Phosphatidylglycerophosphate (dihexadec-9-enoyl, n-C16:1) in the cytosol. Phosphatidylglycerol synthase (n-C16:1) (EC 2.7.8.5), encoded by TIA2EST22_RS05360 or WP_002518986.1 or WP_002513638.1 or WP_002517845.1 or TIA2EST22_RS05365 or TIA2EST22_RS04990.
- CDP-1,2-dioctadec-11-enoylglycerol + Glycerol 3-phosphate → CMP + H+ + Phosphatidylglycerophosphate (dioctadec-11-enoyl, n-C18:1) in the cytosol. Phosphatidylglycerol synthase (n-C18:1) (EC 2.7.8.5), encoded by TIA2EST22_RS05365 or TIA2EST22_RS04990 or WP_002518986.1 or TIA2EST22_RS05360 or WP_002513638.1 or WP_002517845.1.
- CDP-1,2-dianteisopentadecanoylglycerol (12-methyl-tetradecanoyl, anteiso-C15) + Glycerol 3-phosphate → CMP + H+ + Phosphatidylglycerophosphate (12-methyl-tetradecanoyl, anteiso-C15) in the cytosol. anteisopentadecanoyl-CDPdiacylglycerolsn-glycerol-3-phosphate 3-phosphatidyltransferase (EC 2.7.8.5), encoded by TIA2EST22_RS04990 or TIA2EST22_RS05365 or WP_002517845.1 or WP_002518986.1 or WP_002513638.1 or TIA2EST22_RS05360.
- CDP-1,2-diisotetradecanoylglycerol (12-methyl-tridecanoyl, iso-C14) + Glycerol 3-phosphate → CMP + H+ + Phosphatidylglycerophosphate (12-methyltridecanoyl, iso-C14) in the cytosol. isotetradecanoyl-CDPdiacylglycerolsn-glycerol-3-phosphate 3-phosphatidyltransferase (EC 2.7.8.5), encoded by WP_002517845.1 or WP_002513638.1 or WP_002518986.1 or TIA2EST22_RS05360 or TIA2EST22_RS04990 or TIA2EST22_RS05365.
- CDP-1,2-diisopentadecanoylglycerol (13-methyl-tetradecanoyl, iso-C15) + Glycerol 3-phosphate → CMP + H+ + Phosphatidylglycerophosphate (13-methyltetradecanoyl, iso-C15) in the cytosol. isopentadecanoyl-CDPdiacylglycerolsn-glycerol-3-phosphate 3-phosphatidyltransferase (EC 2.7.8.5), encoded by TIA2EST22_RS04990 or TIA2EST22_RS05365 or WP_002517845.1 or WP_002513638.1 or WP_002518986.1 or TIA2EST22_RS05360.
- CDP-1,2-diisohexadecanoylglycerol (14-methyl-pentadecanoyl, iso-C16) + Glycerol 3-phosphate → CMP + H+ + Phosphatidylglycerophosphate (14-methylpentadecanoyl, iso-C16) in the cytosol. isohexadecanoyl-CDPdiacylglycerolsn-glycerol-3-phosphate 3-phosphatidyltransferase (EC 2.7.8.5), encoded by WP_002513638.1 or WP_002518986.1 or TIA2EST22_RS05360 or WP_002517845.1 or TIA2EST22_RS05365 or TIA2EST22_RS04990.
- CDP-1,2-dioctadecanoylglycerol + L-serine → CMP + H+ + phosphatidylserine (dioctadecanoyl, n-C18:0) in the cytosol. Phosphatidylserine syntase (n-C18:0) (EC 2.7.8.8), no gene assigned.
- H+ + phosphatidylserine (dioctadecanoyl, n-C18:0) → CO2 + phosphatidylethanolamine (dioctadecanoyl, n-C18:0) in the cytosol. Phosphatidylserine decarboxylase (n-C18:0) (EC 4.1.1.65), no gene assigned.
- 1-hexadecanoyl-sn-glycerol 3-phosphate + Palmitoyl-CoA (n-C16:0CoA) → CoA + 1,2-dihexadecanoyl-sn-glycerol 3-phosphate in the cytosol. palmitoyl-1-acylglycerol-3-phosphate O-acyltransferase (EC 2.3.1.51), encoded by WP_002517791.1 or TIA2EST22_RS03675 or TIA2EST22_RS11080 or WP_014166978.1 or TIA2EST22_RS06790 or WP_002515236.1 or WP_002516470.1.
- CTP + H+ + 1,2-dihexadecanoyl-sn-glycerol 3-phosphate → CDP-1,2-dihexadecanoylglycerol + Diphosphate in the cytosol. CDP-diacylglycerol synthetase (n-C16:0) (EC 2.7.7.41), encoded by WP_002530354.1 or TIA2EST22_RS07630.
- 1-isotetradecanoyl-sn-glycerol 3-phosphate (12-methyl-tridecanoyl, iso-C14) + fa1coa,Iso-C14:0 CoA Isotetradecanoyl-CoA → CoA + H+ + 1,2-diisotetradecanoyl-sn-glycerol 3-phosphate (12-methyl-tridecanoyl, iso-C14) in the cytosol. isotetradecanoyl-1-acylglycerol-3-phosphate O-acyltransferase (EC 2.3.1.51), encoded by WP_002516470.1 or WP_002515236.1 or TIA2EST22_RS11080 or TIA2EST22_RS03675 or WP_002517791.1 or TIA2EST22_RS06790 or WP_014166978.1.
- CTP + H+ + 1,2-diisotetradecanoyl-sn-glycerol 3-phosphate (12-methyl-tridecanoyl, iso-C14) → CDP-1,2-diisotetradecanoylglycerol (12-methyl-tridecanoyl, iso-C14) + Diphosphate in the cytosol. isotetradecanoyl-phosphatidate cytidylyltransferase (EC 2.7.7.41), encoded by TIA2EST22_RS07630 or WP_002530354.1.
- 1-isopentadecanoyl-sn-glycerol 3-phosphate (13-methyl-tetradecanoyl, iso-C15) + fa3coa,Iso-C15:0 CoA Isopentadecanoyl-CoA → CoA + H+ + 1,2-diisopentadecanoyl-sn-glycerol 3-phosphate (13-methyl-tetradecanoyl, iso-C15) in the cytosol. isopentadecanoyl-1-acylglycerol-3-phosphate O-acyltransferase (EC 2.3.1.51), encoded by WP_002516470.1 or WP_002515236.1 or TIA2EST22_RS06790 or WP_014166978.1 or TIA2EST22_RS03675 or TIA2EST22_RS11080 or WP_002517791.1.
- CTP + H+ + 1,2-diisopentadecanoyl-sn-glycerol 3-phosphate (13-methyl-tetradecanoyl, iso-C15) → CDP-1,2-diisopentadecanoylglycerol (13-methyl-tetradecanoyl, iso-C15) + Diphosphate in the cytosol. isopentadecanoyl-phosphatidate cytidylyltransferase (EC 2.7.7.41), encoded by TIA2EST22_RS07630 or WP_002530354.1.
- 1-isohexadecanoyl-sn-glycerol 3-phosphate (14-methyl-pentadecanoyl, iso-C16) + fa6coa,Iso-C16:0 CoA Isohexadecanoyl-CoA → CoA + H+ + 1,2-diisohexadecanoyl-sn-glycerol 3-phosphate (14-methyl-pentadecanoyl, iso-C16) in the cytosol. isohexadecanoyl-1-acylglycerol-3-phosphate O-acyltransferase (EC 2.3.1.51), encoded by WP_002515236.1 or WP_002516470.1 or WP_014166978.1 or TIA2EST22_RS06790 or WP_002517791.1 or TIA2EST22_RS11080 or TIA2EST22_RS03675.
- CTP + H+ + 1,2-diisohexadecanoyl-sn-glycerol 3-phosphate (14-methyl-pentadecanoyl, iso-C16) → CDP-1,2-diisohexadecanoylglycerol (14-methyl-pentadecanoyl, iso-C16) + Diphosphate in the cytosol. isohexadecanoyl-phosphatidate cytidylyltransferase (EC 2.7.7.41), encoded by TIA2EST22_RS07630 or WP_002530354.1.
- 1-anteisopentadecanoyl-sn-glycerol 3-phosphate (12-methyl-tetradecanoyl, anteiso-C15) + fa4coa,Anteiso-C15:0 CoA Anteisopentadecanoyl-CoA → CoA + H+ + 1,2-dianteisopentadecanoyl-sn-glycerol 3-phosphate (12-methyl-tetradecanoyl, anteiso-C15) in the cytosol. anteisopentadecanoyl-1-acylglycerol-3-phosphate O-acyltransferase (EC 2.3.1.51), encoded by TIA2EST22_RS11080 or TIA2EST22_RS03675 or WP_002517791.1 or TIA2EST22_RS06790 or WP_014166978.1 or WP_002516470.1 or WP_002515236.1.
- CTP + H+ + 1,2-dianteisopentadecanoyl-sn-glycerol 3-phosphate (12-methyl-tetradecanoyl, anteiso-C15) → CDP-1,2-dianteisopentadecanoylglycerol (12-methyl-tetradecanoyl, anteiso-C15) + Diphosphate in the cytosol. anteisopentadecanoyl-phosphatidate cytidylyltransferase (EC 2.7.7.41), encoded by TIA2EST22_RS07630 or WP_002530354.1.
- CTP + H+ + 1,2-didodecanoyl-sn-glycerol 3-phosphate → CDP-1,2-didodecanoylglycerol + Diphosphate in the cytosol. CDP-diacylglycerol synthetase (n-C12:0) (EC 2.7.7.41), encoded by TIA2EST22_RS07630 or WP_002530354.1.
- 1-tetradecanoyl-sn-glycerol 3-phosphate + Myristoyl-ACP (n-C14:0ACP) → acyl carrier protein + 1,2-ditetradecanoyl-sn-glycerol 3-phosphate in the cytosol. 1-tetradecanoyl-sn-glycerol 3-phosphate O-acyltransferase (n-C14:0) (EC 2.3.1.51), encoded by TIA2EST22_RS11080 or TIA2EST22_RS03675 or WP_002517791.1 or TIA2EST22_RS06790 or WP_014166978.1 or WP_002516470.1 or WP_002515236.1.
- 1-tetradec-7-enoyl-sn-glycerol 3-phosphate + cis-tetradec-7-enoyl-[acyl-carrier protein] (n-C14:1) → acyl carrier protein + 1,2-ditetradec-7-enoyl-sn-glycerol 3-phosphate in the cytosol. 1-tetradec-7-enoyl-sn-glycerol 3-phosphate O-acyltransferase (n-C14:1) (EC 2.3.1.51), encoded by WP_002516470.1 or WP_002515236.1 or TIA2EST22_RS11080 or TIA2EST22_RS03675 or WP_002517791.1 or TIA2EST22_RS06790 or WP_014166978.1.